noradrenaline and adrenaline degradation in Roseicyclus elongatus
Subsystem of Roseibacterium-elongatum (paromita98/RECONSTRUCTION-OF-GENOME-SCALE-METABOLIC-MODEL), a genome-scale metabolic model of Roseicyclus elongatus. It holds 41 reactions and 11 genes.

- H2O + NADP + 2,5-Dioxopentanoate ⇌ 2 H+ + 2-Oxoglutarate + NADPH in the cytosol. 2,5-dioxopentanoate:NADP+ 5-oxidoreductase (EC 1.2.1.3, 1.1.1.70), encoded by NZ_CP004372_1_1262271_1260901 or NZ_CP004372_1_2198519_2197092 or NZ_CP004372_1_3537424_3536006 or NZ_CP004372_1_561584_560139 or NZ_CP004372_1_776110_774680.
- NAD + Ethanol ⇌ H+ + NADH + Acetaldehyde in the cytosol. Ethanol:NAD+ oxidoreductase (EC 1.1.1.1), no gene assigned.
- H2O + NAD + Acetaldehyde → 2 H+ + NADH + Acetate in the cytosol. Acetaldehyde:NAD+ oxidoreductase (EC 1.2.1.3, 1.1.1.70), encoded by NZ_CP004372_1_1262271_1260901 or NZ_CP004372_1_1632638_1631514 or NZ_CP004372_1_2198519_2197092 or NZ_CP004372_1_3537424_3536006 or NZ_CP004372_1_561584_560139 or NZ_CP004372_1_776110_774680.
- 2 H+ + NADH + beta-Alanine ⇌ H2O + NAD + 3-Aminopropanal in the cytosol. 3-aminopropanal:NAD+ oxidoreductase (EC 1.2.1.3, 1.1.1.70), encoded by NZ_CP004372_1_1262271_1260901 or NZ_CP004372_1_1632638_1631514 or NZ_CP004372_1_2198519_2197092 or NZ_CP004372_1_3537424_3536006 or NZ_CP004372_1_561584_560139 or NZ_CP004372_1_776110_774680.
- NAD + Glycerol ⇌ H+ + NADH + D-Glyceraldehyde in the cytosol. Glycerol:NAD+ oxidoreductase (EC 1.1.1.1), no gene assigned.
- H2O + NAD + D-Glyceraldehyde → 2 H+ + NADH + Glycerate in the cytosol. D-Glyceraldehyde:NAD+ oxidoreductase (EC 1.2.1.3, 1.1.1.70), encoded by NZ_CP004372_1_1262271_1260901 or NZ_CP004372_1_2198519_2197092 or NZ_CP004372_1_3537424_3536006 or NZ_CP004372_1_561584_560139 or NZ_CP004372_1_776110_774680.
- H2O + NADP + 4-Aminobutanal → 2 H+ + NADPH + GABA in the cytosol. 4-Aminobutyraldehyde:NAD+ oxidoreductase (EC 1.2.1.3, 1.1.1.70), encoded by NZ_CP004372_1_1262271_1260901 or NZ_CP004372_1_2198519_2197092 or NZ_CP004372_1_3537424_3536006 or NZ_CP004372_1_561584_560139 or NZ_CP004372_1_776110_774680.
- NAD + Retinol ⇌ H+ + NADH + Retinal in the cytosol. Retinol:NAD+ oxidoreductase (EC 1.1.1.105), encoded by NZ_CP004372_1_1499462_1498662.
- H2O + O2 + Tryptamine → H2O2 + NH3 + Indoleacetaldehyde in the cytosol. Tryptamine:oxygen oxidoreductase(deaminating)(flavin-containing) (EC 1.4.3.22), no gene assigned.
- H2O + NAD + Indoleacetaldehyde ⇌ 2 H+ + NADH + Indoleacetate in the cytosol. Indole-3-acetaldehyde:NAD+ oxidoreductase (EC 1.2.1.3, 1.1.1.70), encoded by NZ_CP004372_1_1262271_1260901 or NZ_CP004372_1_2198519_2197092 or NZ_CP004372_1_3537424_3536006 or NZ_CP004372_1_561584_560139 or NZ_CP004372_1_776110_774680.
- H+ + NADH + Propanal ⇌ NAD + Optal in the cytosol. Propane-1,3-diol:NAD+ 1-oxidoreductase (EC 1.1.1.1), no gene assigned.
- H2O + NAD + 4-Aminobutanal → 2 H+ + NADH + GABA in the cytosol. 4-aminobutanal:NAD+ 1-oxidoreductase (EC 1.2.1.3, 1.1.1.70), encoded by NZ_CP004372_1_1262271_1260901 or NZ_CP004372_1_2198519_2197092 or NZ_CP004372_1_3537424_3536006 or NZ_CP004372_1_561584_560139 or NZ_CP004372_1_776110_774680.
- NAD + 2-phenylethanol ⇌ H+ + NADH + alpha-Tolualdehyde in the cytosol. Phenylethylalcohol:NAD+ oxidoreductase (EC 1.1.1.1), no gene assigned.
- H2O + NAD + 2-Propyn-1-al ⇌ 2 H+ + NADH + Propynoate in the cytosol. 2-Propyn-1-al:NAD+ oxidoreductase (EC 1.2.1.3, 1.1.1.70), encoded by NZ_CP004372_1_1262271_1260901 or NZ_CP004372_1_2198519_2197092 or NZ_CP004372_1_3537424_3536006 or NZ_CP004372_1_561584_560139 or NZ_CP004372_1_776110_774680.
- 2 H2O + NAD + Glucurone → 3 H+ + NADH + D-Glucarate in the cytosol. D-Glucuronolactone:NAD+ oxidoreductase (EC 1.2.1.3, 1.1.1.70), encoded by NZ_CP004372_1_1262271_1260901 or NZ_CP004372_1_2198519_2197092 or NZ_CP004372_1_3537424_3536006 or NZ_CP004372_1_561584_560139 or NZ_CP004372_1_776110_774680.
- H2O + NAD + 4-Trimethylammoniobutanal ⇌ 2 H+ + NADH + gamma-butyrobetaine in the cytosol. 4-Trimethylammoniobutanal:NAD+ 1-oxidoreductase (EC 1.2.1.47), encoded by NZ_CP004372_1_1262271_1260901 or NZ_CP004372_1_1632611_1631493 or NZ_CP004372_1_2198498_2197077 or NZ_CP004372_1_3537403_3535997 or NZ_CP004372_1_561584_560139 or NZ_CP004372_1_776110_774680.
- H2O + NAD + Protocatechuatealdehyde ⇌ 2 H+ + NADH + Homoprotocatechuate in the cytosol. 3,4-Dihydroxyphenylacetaldehyde:NAD+ oxidoreductase (EC 1.2.1.3, 1.1.1.70), encoded by NZ_CP004372_1_1262271_1260901 or NZ_CP004372_1_1632638_1631514 or NZ_CP004372_1_2198519_2197092 or NZ_CP004372_1_3537424_3536006 or NZ_CP004372_1_561590_560148 or NZ_CP004372_1_776110_774680.
- H2O + NAD + 3-Oxo-2-methylpropanoate ⇌ 2 H+ + NADH + Methylmalonate in the cytosol. (S)-Methylmalonate semialdehyde:NAD+ oxidoreductase (EC 1.2.1.3, 1.1.1.70), encoded by NZ_CP004372_1_1262271_1260901 or NZ_CP004372_1_2198519_2197092 or NZ_CP004372_1_3537424_3536006 or NZ_CP004372_1_561584_560139 or NZ_CP004372_1_776110_774680.
- H2O + NAD + Imidazole acetaldehyde ⇌ 2 H+ + NADH + 4-Imidazoleacetate in the cytosol. Imidazole acetaldehyde:NAD+ oxidoreductase (EC 1.2.1.3, 1.1.1.70), encoded by NZ_CP004372_1_1262271_1260901 or NZ_CP004372_1_2198519_2197092 or NZ_CP004372_1_3537424_3536006 or NZ_CP004372_1_561584_560139 or NZ_CP004372_1_776110_774680.
- NAD + Tyrosol ⇌ H+ + NADH + 4-Hydroxyphenylacetaldehyde in the cytosol. 4-Hydroxyphenylethanol:NAD+ oxidoreductase (EC 1.1.1.1), no gene assigned.
- NAD + 5beta-Cholestane-3alpha,7alpha,26-triol ⇌ H+ + NADH + 3alpha,7alpha-Dihydroxy-5beta-cholestan-26-al in the cytosol. rxn03282 (EC 1.1.1.1), no gene assigned.
- H2O + NAD + 3alpha,7alpha-Dihydroxy-5beta-cholestan-26-al ⇌ 2 H+ + NADH + 3alpha,7alpha-Dihydroxy-5beta-cholestanate in the cytosol. 3alpha,7alpha-Dihydroxy-5beta-cholestan-26-al:NAD+ oxidoreductase (EC 1.2.1.3, 1.1.1.70), encoded by NZ_CP004372_1_1262271_1260901 or NZ_CP004372_1_2198519_2197092 or NZ_CP004372_1_3537424_3536006 or NZ_CP004372_1_561584_560139 or NZ_CP004372_1_776110_774680.
- NAD + 3,4-Dihydroxyphenylethyleneglycol ⇌ H+ + NADH + 3,4-Dihydroxymandelaldehyde in the cytosol. 3,4-Dihydroxyphenylethyleneglycol:NAD+ oxidoreductase (EC 1.1.1.1), no gene assigned.
- H2O + NAD + 3,4-Dihydroxymandelaldehyde ⇌ 2 H+ + NADH + Dihydroxymandelic acid in the cytosol. 3,4-Dihydroxymandelaldehyde:NAD+ oxidoreductase (EC 1.2.1.3, 1.1.1.70), encoded by NZ_CP004372_1_1262271_1260901 or NZ_CP004372_1_1632638_1631514 or NZ_CP004372_1_2198519_2197092 or NZ_CP004372_1_3537424_3536006 or NZ_CP004372_1_561584_560139 or NZ_CP004372_1_776110_774680.
- H2O + NAD + 3-Methoxy-4-hydroxyphenylglycolaldehyde ⇌ 2 H+ + NADH + Vanillylmandelic acid in the cytosol. 3-Methoxy-4-hydroxyphenylglycolaldehyde:NAD+ oxidoreductase (EC 1.2.1.3, 1.1.1.70), encoded by NZ_CP004372_1_1262271_1260901 or NZ_CP004372_1_1632638_1631514 or NZ_CP004372_1_2198519_2197092 or NZ_CP004372_1_3537424_3536006 or NZ_CP004372_1_561584_560139 or NZ_CP004372_1_776110_774680.
- H2O + NAD + 5-Hydroxyindoleacetaldehyde ⇌ 2 H+ + NADH + 5-Hydroxyindoleacetate in the cytosol. 5-Hydroxyindoleacetaldehyde:NAD+ oxidoreductase (EC 1.2.1.3, 1.1.1.70), encoded by NZ_CP004372_1_1262271_1260901 or NZ_CP004372_1_2198519_2197092 or NZ_CP004372_1_3537424_3536006 or NZ_CP004372_1_561584_560139 or NZ_CP004372_1_776110_774680.
- H2O + NAD + N4-Acetylaminobutanal ⇌ 2 H+ + NADH + 4-Acetamidobutanoate in the cytosol. N4-Acetylaminobutanal:NAD+ oxidoreductase (EC 1.2.1.3, 1.1.1.70), encoded by NZ_CP004372_1_1262271_1260901 or NZ_CP004372_1_2198519_2197092 or NZ_CP004372_1_3537424_3536006 or NZ_CP004372_1_561584_560139 or NZ_CP004372_1_776110_774680.
- H2O + NAD + 2-Chloroethanal ⇌ 2 H+ + NADH + Chloroacetic acid in the cytosol. Chloroacetaldehyde:NAD+ oxidoreductase (EC 1.2.1.3, 1.1.1.70), encoded by NZ_CP004372_1_1262271_1260901 or NZ_CP004372_1_2198519_2197092 or NZ_CP004372_1_3537424_3536006 or NZ_CP004372_1_561584_560139 or NZ_CP004372_1_776110_774680.
- NAD + Isoamyl alcohol ⇌ H+ + NADH + 3-Methylbutanal in the cytosol. 3-Methylbutanol:NAD(P) oxidoreductase (EC 1.1.1.1), no gene assigned.
- H2O + NAD + Perillaldehyde ⇌ 2 H+ + NADH + Perillic acid in the cytosol. Aldehyde:NAD+ oxidoreductase (EC 1.2.1.3, 1.1.1.70), encoded by NZ_CP004372_1_1262271_1260901 or NZ_CP004372_1_2198519_2197092 or NZ_CP004372_1_3537424_3536006 or NZ_CP004372_1_561584_560139 or NZ_CP004372_1_776110_774680.
- NAD + 1-Naphthalenemethanol ⇌ H+ + NADH + 1-Naphthaldehyde in the cytosol. 1-hydroxymethylnaphthalene:NAD+ oxidoreductase (EC 1.1.1.1), no gene assigned.
- NAD + (2-Naphthyl)methanol ⇌ H+ + NADH + 2-Naphthaldehyde in the cytosol. (2-naphthyl)methanol:NAD+ oxidoreductase (EC 1.1.1.1), no gene assigned.
- H+ + NADH + Chloral hydrate → H2O + NAD + Trichloroethanol in the cytosol. Trichloroethanol:NAD+ oxidoreductase (EC 1.1.1.1), no gene assigned.
- H2O + NAD + octanal ⇌ 2 H+ + NADH + octanoate in the cytosol. 1-octanal dehydrogenase (NAD+) (EC 1.2.1.3, 1.1.1.70), encoded by NZ_CP004372_1_1262271_1260901 or NZ_CP004372_1_2198519_2197092 or NZ_CP004372_1_3537424_3536006 or NZ_CP004372_1_561584_560139 or NZ_CP004372_1_776110_774680.
- H2O + NAD + 1-Octanal ⇌ 2 H+ + NADH + octanoate in the cytosol. fatty aldehyde dehydrogenase (EC 1.2.1.3, 1.1.1.70), encoded by NZ_CP004372_1_1262271_1260901 or NZ_CP004372_1_2198519_2197092 or NZ_CP004372_1_3537424_3536006 or NZ_CP004372_1_561584_560139 or NZ_CP004372_1_776110_774680.
- H+ + NADH + Aldophosphamide ⇌ NAD + Alcophosphamide in the cytosol. alcophosphamide:NAD+ oxidoreductase (EC 1.1.1.1), no gene assigned.
- NAD + 2-Phenyl-1,3-propanediol monocarbamate ⇌ H+ + NADH + 3-Carbamoyl-2-phenylpropionaldehyde in the cytosol. 2-phenyl-1,3-propanediol monocarbamate:NAD+ oxidoreductase (EC 1.1.1.1), no gene assigned.
- NAD + 4-Hydroxy-5-phenyltetrahydro-1,3-oxazin-2-one ⇌ H+ + NADH + 5-Phenyl-1,3-oxazinane-2,4-dione in the cytosol. 4-hydroxy-5-phenyltetrahydro-1,3-oxazin-2-one:NAD+ oxidoreductase (EC 1.1.1.1), no gene assigned.
- NAD + trans-3-Chloro-2-propene-1-ol ⇌ H+ + NADH + 3-Chloroallyl aldehyde in the cytosol. trans-3-Chloro-2-propene-1-ol:NAD+ oxidoreductase (EC 1.1.1.1), no gene assigned.
- NAD + cis-3-Chloro-2-propene-1-ol ⇌ H+ + NADH + cis-3-Chloroallyl aldehyde in the cytosol. cis-3-Chloro-2-propene-1-ol:NAD+ oxidoreductase (EC 1.1.1.1), no gene assigned.
- H2O + NAD + 3-Butyn-1-al ⇌ 2 H+ + NADH + 3-Butynoate in the cytosol. 3-Butyn-1-al:NAD+ oxidoreductase (EC 1.2.1.3, 1.1.1.70), encoded by NZ_CP004372_1_1262271_1260901 or NZ_CP004372_1_2198519_2197092 or NZ_CP004372_1_3537424_3536006 or NZ_CP004372_1_561584_560139 or NZ_CP004372_1_776110_774680.

Genes: NZ_CP004372_1_1262271_1260901, NZ_CP004372_1_2198519_2197092, NZ_CP004372_1_3537424_3536006, NZ_CP004372_1_561584_560139, NZ_CP004372_1_776110_774680, NZ_CP004372_1_1632638_1631514, NZ_CP004372_1_1499462_1498662, NZ_CP004372_1_1632611_1631493, NZ_CP004372_1_2198498_2197077, NZ_CP004372_1_3537403_3535997, NZ_CP004372_1_561590_560148